Biotin metabolism - Salmonella enterica subsp. enterica serovar Enteritidis P125109
KEGG pathway set00780
Organism: Salmonella enterica subsp. enterica serovar Enteritidis P125109 (Prokaryotes > Bacteria > Enterobacteria > Salmonella)
Genes are placed on KEGG's reference pathway by orthology. The organism may not use every step.
Class: Metabolism > Metabolism of cofactors and vitamins

[Pimeloyl-ACP biosynthesis, BioC-BioH pathway, malonyl-ACP => pimeloyl-ACP (module M00572, complete in this genome)]
1) Malonyl-[acyl-carrier protein] => Malonyl-[acp] methyl ester. S-Adenosyl-L-methionine + Malonyl-[acyl-carrier protein] <=> S-Adenosyl-L-homocysteine + Malonyl-[acp] methyl ester (R09543, EC 2.1.1.197). Catalysed by malonyl-CoA O-methyltransferase: bioC (SEN0741).
2) Malonyl-[acp] methyl ester => 3-Ketoglutaryl-[acp] methyl ester. Malonyl-[acp] methyl ester + Malonyl-[acyl-carrier protein] <=> 3-Ketoglutaryl-[acp] methyl ester + CO2 + Acyl-carrier protein (R10115, EC 2.3.1.179, 2.3.1.41). Catalysed by 3-oxoacyl-[acyl-carrier-protein] synthase I: fabB (SEN2360); 3-oxoacyl-[acyl-carrier-protein] synthase II: fabF (SEN1852).
3) 3-Ketoglutaryl-[acp] methyl ester => 3-Hydroxyglutaryl-[acp] methyl ester. 3-Ketoglutaryl-[acp] methyl ester + NADPH + H+ <=> 3-Hydroxyglutaryl-[acp] methyl ester + NADP+ (R10116, EC 1.1.1.100). Catalysed by 3-oxoacyl-[acyl-carrier protein] reductase: fabG (SEN1854).
4) 3-Hydroxyglutaryl-[acp] methyl ester => Enoylglutaryl-[acp] methyl ester. 3-Hydroxyglutaryl-[acp] methyl ester <=> Enoylglutaryl-[acp] methyl ester + H2O (R10117, EC 4.2.1.59). Catalysed by 3-hydroxyacyl-[acyl-carrier-protein] dehydratase: fabZ (SEN0234).
5) Enoylglutaryl-[acp] methyl ester => Glutaryl-[acp] methyl ester. Enoylglutaryl-[acp] methyl ester + NADPH + H+ <=> Glutaryl-[acp] methyl ester + NADP+ (R10118, EC 1.3.1.10). Catalysed by enoyl-[acyl-carrier protein] reductase I: fabI (SEN1332).
6) Glutaryl-[acp] methyl ester => 3-Ketopimeloyl-[acp] methyl ester. Glutaryl-[acp] methyl ester + Malonyl-[acyl-carrier protein] <=> 3-Ketopimeloyl-[acp] methyl ester + CO2 + Acyl-carrier protein (R10119, EC 2.3.1.179, 2.3.1.41). Catalysed by 3-oxoacyl-[acyl-carrier-protein] synthase I: fabB; 3-oxoacyl-[acyl-carrier-protein] synthase II: fabF.
7) 3-Ketopimeloyl-[acp] methyl ester => 3-Hydroxypimeloyl-[acp] methyl ester. 3-Ketopimeloyl-[acp] methyl ester + NADPH + H+ <=> 3-Hydroxypimeloyl-[acp] methyl ester + NADP+ (R10120, EC 1.1.1.100). Catalysed by 3-oxoacyl-[acyl-carrier protein] reductase: fabG.
8) 3-Hydroxypimeloyl-[acp] methyl ester => Enoylpimeloyl-[acp] methyl ester. 3-Hydroxypimeloyl-[acp] methyl ester <=> Enoylpimeloyl-[acp] methyl ester + H2O (R10121, EC 4.2.1.59). Catalysed by 3-hydroxyacyl-[acyl-carrier-protein] dehydratase: fabZ.
9) Enoylpimeloyl-[acp] methyl ester => Pimeloyl-[acyl-carrier protein] methyl ester. Enoylpimeloyl-[acp] methyl ester + NADPH + H+ <=> Pimeloyl-[acyl-carrier protein] methyl ester + NADP+ (R10122, EC 1.3.1.10). Catalysed by enoyl-[acyl-carrier protein] reductase I: fabI.
10) Pimeloyl-[acyl-carrier protein] methyl ester => Pimeloyl-[acyl-carrier protein]. Pimeloyl-[acyl-carrier protein] methyl ester + H2O <=> Pimeloyl-[acyl-carrier protein] + Methanol (R09725, EC 3.1.1.85). Catalysed by pimeloyl-[acyl-carrier protein] methyl ester esterase: bioH (SEN3335).

[Biotin biosynthesis, pimeloyl-ACP/CoA => biotin (module M00123, complete in this genome)]
1) Pimeloyl-[acyl-carrier protein] => 8-Amino-7-oxononanoate. Pimeloyl-[acyl-carrier protein] + L-Alanine <=> 8-Amino-7-oxononanoate + Acyl-carrier protein + CO2 (R10124, EC 2.3.1.47). Catalysed by 8-amino-7-oxononanoate synthase: bioF (SEN0740).
2) New starting compound: Pimeloyl-CoA => 8-Amino-7-oxononanoate. Pimeloyl-CoA + L-Alanine <=> 8-Amino-7-oxononanoate + CoA + CO2 (R03210, EC 2.3.1.47). Catalysed by 8-amino-7-oxononanoate synthase: bioF.
3) 8-Amino-7-oxononanoate => 7,8-Diaminononanoate. S-Adenosyl-L-methionine + 8-Amino-7-oxononanoate <=> S-Adenosyl-4-methylthio-2-oxobutanoate + 7,8-Diaminononanoate (R03231, EC 2.6.1.62). Catalysed by adenosylmethionine---8-amino-7-oxononanoate aminotransferase: bioA (SEN0738).
4) 7,8-Diaminononanoate => Dethiobiotin. ATP + 7,8-Diaminononanoate + CO2 <=> ADP + Orthophosphate + Dethiobiotin (R03182, EC 6.3.3.3). Catalysed by dethiobiotin synthetase: ynfK (SEN1561), bioD (SEN0742).
5) Dethiobiotin => Biotin. Dethiobiotin + Sulfur donor + 2 S-Adenosyl-L-methionine + 2 e- + 2 H+ <=> Biotin + 2 L-Methionine + 2 5'-Deoxyadenosine (R01078, EC 2.8.1.6). Catalysed by biotin synthase: bioB (SEN0739).

[Further reactions]
  8-Amino-7-(carboxyamino)nonanoate => Dethiobiotin. 8-Amino-7-(carboxyamino)nonanoate + ATP <=> Dethiobiotin + ADP + Orthophosphate (R12934, EC 6.3.3.3). Catalysed by dethiobiotin synthetase: ynfK, bioD.
  Biotin => Biotinyl-5'-AMP. ATP + Biotin <=> Diphosphate + Biotinyl-5'-AMP (R01074, EC 6.3.4.15). Catalysed by BirA family transcriptional regulator, biotin operon repressor / biotin---[acetyl-CoA-carboxylase] ligase: birA (SEN3927).
  Biotinyl-5'-AMP => Holo-[carboxylase]. Biotinyl-5'-AMP + Apo-[carboxylase] <=> AMP + Holo-[carboxylase] (R05145, EC 6.3.4.15). Catalysed by BirA family transcriptional regulator, biotin operon repressor / biotin---[acetyl-CoA-carboxylase] ligase: birA.
  Biotin sulfoxide => Biotin. Biotin sulfoxide + NADPH + H+ <=> Biotin + NADP+ + H2O (R10127, EC 1.-.-.-). Catalysed by biotin/methionine sulfoxide reductase: bisC (SEN3467).

[Modules complete in this genome]
  Biotin biosynthesis, pimeloyl-ACP/CoA => biotin (M00123)
  Pimeloyl-ACP biosynthesis, BioC-BioH pathway, malonyl-ACP => pimeloyl-ACP (M00572)
